One subsystem of AGORA2 Staphylococcus aureus M1044, a genome-scale metabolic model of Staphylococcus aureus M1044, version 2.01: 10 reactions and 10 genes.

1. glutamate-1-semialdehyde aminotransferase, EC 5.4.3.8
   L-Glutamate 1-semialdehyde <=> 5-Amino-4-oxopentanoate  (cytosol)
   Genes: WUU_RS15850 or WUU_RS16965

2. Porphobilinogen Synthase, EC 4.2.1.24
   2 5-Amino-4-oxopentanoate => 2 H2O + H+ + Porphobilinogen  (cytosol)
   Genes: WUU_RS15855

3. Hydroxymethylbilane Synthase, EC 2.5.1.61, 4.3.1.8
   H2O + 4 Porphobilinogen => Hydroxymethylbilane + 4 Ammonium  (cytosol)
   Genes: WUU_RS15865

4. Uroporphyrinogen-Iii Synthase, EC 4.2.1.75
   Hydroxymethylbilane => H2O + Uroporphyrinogen III  (cytosol)
   Genes: WUU_RS15860

5. Uroporphyrinogen Decarboxylase (Uroporphyrinogen Iii), EC 4.1.1.37
   4 H+ + Uroporphyrinogen III => 4 CO2 + Coproporphyrinogen III  (cytosol)
   Genes: WUU_RS16690

6. Coproporphyrinogen Oxidase (O2 Required), EC 1.3.3.3
   Coproporphyrinogen III + 2 H+ + O2 => 2 CO2 + 2 H2O + Protoporphyrinogen IX  (cytosol)
   Genes: WUU_RS15450

7. protoporphyrin hydrolase, EC 1.3.3.4
   3 O2 + 2 Protoporphyrinogen IX => 6 H2O + 2 Protoporphyrin  (cytosol)
   Genes: WUU_RS16680

8. Ferrochelatase, Cytosol
   Fe2+ + Protoporphyrin => 2 H+ + Protoheme  (cytosol)
   Genes: WUU_RS16685

9. Heme O synthase, EC 2.5.1.-
   Farnesyl diphosphate + H2O + Protoheme => Heme O + Diphosphate  (cytosol)
   Genes: WUU_RS12685

10. uroporphyrinogen decarboxylase (uroporphyrinogen I), EC 4.1.1.37
   UroporphyrinogenI + 4 H+ => 4 CO2 + Coproporphyrinogen I  (cytosol)
   Genes: WUU_RS16690

Genes: WUU_RS15450, WUU_RS16685, WUU_RS15850, WUU_RS16965, WUU_RS12685, WUU_RS15865, WUU_RS15855, WUU_RS16680, WUU_RS15860, WUU_RS16690

Subsystem: Heme synthesis